Organism: Saccharomyces cerevisiae
Category: Metabolite Pathway / Metabolic

Reactions
1. Hydrogen Ion + Glycerone phosphate + NADPH => NADP + Glycerol 3-phosphate
2. (2E)-Hexadecenoyl-CoA + Glycerol 3-phosphate => Coenzyme A + 1-palmitoylglycerol 3-phosphate; catalysed by Glycerol-3-phosphate O-acyltransferase (GPT2, SCT1)
3. Palmityl-CoA + 1-palmitoylglycerol 3-phosphate => Coenzyme A + PA(10:0/18:0); catalysed by oleoyl-CoA: lysophosphatidate acyltransferase (LOA1, ALE1, TGL4, SLC1, TGL5)
4. Transport: PA(10:0/18:0) [Mitochondrial Outer Membrane] => PA(10:0/18:0) [Inner Membrane]; transporter: Ups1/Mdm35p heterodimer (UPS1, MDM35)
5. Transport: PA(10:0/18:0) [Endoplasmic Reticulum] => PA(10:0/18:0) [Mitochondrial Outer Membrane]; transporter: ERMES COMPLEX (MMM1, MDM12, MDM10, MDM34)
6. Cytidine triphosphate + Hydrogen Ion + PA(10:0/18:0) => CDP-DG(10:0/18:0) + Pyrophosphate; catalysed by Phosphatidate cytidylyltransferase (CDS1, TAM41); EC 2.7.7.41
7. CDP-DG(10:0/18:0) + Glycerol 3-phosphate => Cytidine monophosphate + PGP(16:0/16:0) + Hydrogen Ion; catalysed by CDP-diacylglycerol--glycerol-3-phosphate 3-phosphatidyltransferase (PGS1); EC 2.7.8.5
8. Water + PGP(16:0/16:0) => PG(16:0/16:0) + Phosphate; catalysed by Phosphatidylglycerophosphatase GEP4, mitochondrial (GEP4); EC 3.1.3.27
9. CDP-DG(20:0/20:1(11Z)) + PG(16:0/16:0) => Cytidine monophosphate + Hydrogen Ion + CL(10:0/18:0/20:0/20:1(11Z)); catalysed by Cardiolipin synthase (CMP-forming) (CRD1); EC 2.7.8.41
10. CL(10:0/18:0/20:0/20:1(11Z)) => CL(10:0/18:0/20:0/20:1(11Z)) (the change is not specified)
11. CL(10:0/18:0/20:0/20:1(11Z)) => 1-MLCL(0:0/10:0/18:0/20:0); catalysed by lipase Cldp1 (CENPK1137D_3078)
12. 1-MLCL(0:0/10:0/18:0/20:0) => 2-MLCL(10:0/18:0/20:0/0:0)
13. 2-MLCL(10:0/18:0/20:0/0:0) => 2-MLCL(10:0/18:0/20:0/0:0) (the change is not specified)
14. 2-MLCL(10:0/18:0/20:0/0:0) => CL(10:0/18:0/20:0/20:1(11Z)); catalysed by transacylase Taz1p (CENPK1137D_1833)

Proteins
Glycerol-3-phosphate O-acyltransferase 2 (GPT2, P36148); Glycerol-3-phosphate O-acyltransferase 1 (SCT1, P32784); acyl-CoA:lyso-phospholipid acyltransferase (ALE1, Q08548); Probable 1-acyl-sn-glycerol-3-phosphate acyltransferase (SLC1, P33333); Lipase 4 (TGL4, P36165); Lysophosphatidic acid:oleoyl-CoA acyltransferase 1 (LOA1, Q06508); Lipase 5 (TGL5, Q12043); CDP-diacylglycerol--glycerol-3-phosphate 3-phosphatidyltransferase (PGS1, P25578); Phosphatidate cytidylyltransferase, mitochondrial (TAM41, P53230); Phosphatidylglycerophosphatase GEP4, mitochondrial (GEP4, P38812); Protein UPS1, mitochondrial (UPS1, Q05776); Mitochondrial distribution and morphology protein 34 (MDM34, P53083); Phosphatidate cytidylyltransferase (CDS1, P38221); Mitochondrial distribution and morphology protein 35 (MDM35, O60200); Maintenance of mitochondrial morphology protein 1 (MMM1, P41800); Mitochondrial distribution and morphology protein 10 (MDM10, P18409); Mitochondrial distribution and morphology protein 12 (MDM12, Q92328); Cardiolipin synthase (CMP-forming) (CRD1, Q07560); lipase Cldp1 (CENPK1137D_3078, N1P9W4); transacylase Taz1p (CENPK1137D_1833, N1NWI7)

Metabolites
(2E)-Hexadecenoyl-CoA; 1-MLCL(0:0/10:0/18:0/20:0); 1-palmitoylglycerol 3-phosphate; 2-MLCL(10:0/18:0/20:0/0:0); CDP-DG(10:0/18:0); CDP-DG(20:0/20:1(11Z)); CL(10:0/18:0/20:0/20:1(11Z)); Coenzyme A; Cytidine monophosphate; Cytidine triphosphate; Glycerol 3-phosphate; Glycerone phosphate; Hydrogen Ion; NADP; NADPH; PA(10:0/18:0); PG(16:0/16:0); PGP(16:0/16:0); Palmityl-CoA; Phosphate; Pyrophosphate; Water

Description
The biosynthesis of cardiolipin (CL) begins in the endoplasmic reticulum. Glycerone phosphate interacts with an NADPH resulting in the release of NADP and glycerol 3-phosphate. Glycerol 3-phosphate reacts with glycerol-3-phosphate O-acyltransferase resulting in the release of 1-acyl-sn-glycerol 3-phosphate (lysophosphatidic acid or LysoPA). The resulting compound reacts with an acyl-CoA via lysophosphatidate acyltransferase, resulting in the release of a phosphatidic acid (PA or 1,2-diacyl-sn-glycerol 3-phosphate). Phosphatidic acid is transported to the mitochondrial outer membrane. Once in, it gets transported into the mitochondrial inner membrane. The phosphatidic acid reacts with cytidine triphosphate through a phosphatidate cytidyltransferase resulting in the release of a CDP-diacylglycerol (CDP-DG). The resulting compound reacts with a glycerol 3-phosphate through a CDP-diacylglycerol-glycerol-3-phosphate 3-phosphatidyltransferase resulting in the release of cytidine monophosphate and phosphatidylglycerophosphate (PGP). PGP reacts with phosphatidylglycerophosphatase GEP4 resulting in the release of phosphatidylglycerol (PG). PG reacts with a CDP-DG through a cardiolipin synthase resulting in the release of CL and cytidine monophosphate. Cardiolipin remodelling begins with the removal of an acyl chain to form 1-monolysocardiolipin (1-MLCL) via the lipase Cld1p. This is followed by the enzyme Taz1p transferring an acyl chain from a phospholipid (e.g. phosphatidylcholine) to reform cardiolipin.

References
PMID 8196651, PMID 7961476, PMID 15210723, PMID 7476212, PMID 8789261, PMID 9169874, PMID 11544256, PMID 8196765, PMID 24374639, PMID 7608137, PMID 1332308, PMID 8972579, PMID 8203164

Pathway: Cardiolipin Biosynthesis CL(10:0/18:0/20:0/20:1(11Z)) (SMP0004861, PW005659)